AGORA2 Enterococcus faecalis S613: Histidine metabolism
Organism: Enterococcus faecalis S613
4 reactions and 4 genes.

1. formimidoylglutamase (FGLU), EC 3.5.3.8
   N-Formimidoyl-L-glutamate + H2O + H+ -> Formamide + L-glutamate  (cytosol)
   Genes: HMPREF9376_RS14805

2. Histidase (HISD), EC 4.3.1.3
   L-histidine -> Ammonium + Urocanate  (cytosol)
   Genes: WP_002390646.1

3. Imidazole Acetaldeyde Dehydrogenase (IMACTD), EC 1.2.1.3
   H2O + imidazole-4-acetaldehyde + NAD+ -> 2 H+ + imidazol-4-ylacetate + NADH  (cytosol)
   Genes: WP_002357511.1

4. N-Formyl-L-aspartate amidohydrolase (NFASPAH)
   H2O + N-Formyl-L-aspartate <-> L-aspartate + Formate  (cytosol)
   Genes: HMPREF9376_RS18490

Genes: HMPREF9376_RS14805, WP_002390646.1, WP_002357511.1, HMPREF9376_RS18490